Pathway: Cysteine and methionine metabolism - Rhodococcus sp. RCBS9
KEGG pathway rhrc00270
Organism: Rhodococcus sp. RCBS9 (Prokaryotes > Bacteria > Actinomycetota > Rhodococcus)
Projected from a reference pathway through KEGG orthologs, so not all of it need apply to this organism.
Only part of this genome's gene assignments is listed here.
Class: Metabolism > Amino acid metabolism

[Methionine degradation (module M00035, partly present)]
1. L-Methionine => S-Adenosyl-L-methionine. Orthophosphate + Diphosphate + S-Adenosyl-L-methionine <=> ATP + L-Methionine + H2O (R00177, EC 2.5.1.6). Catalysed by S-adenosylmethionine synthetase: metK (P0M12_26755).
2. S-Adenosyl-L-methionine => S-Adenosyl-L-homocysteine. Reaction R04858.
3. S-Adenosyl-L-homocysteine => L-Homocysteine. S-Adenosyl-L-homocysteine + H2O <=> Adenosine + L-Homocysteine (R00192, EC 3.13.2.1). Catalysed by adenosylhomocysteinase: ahcY (P0M12_23095).
4. L-Serine + L-Homocysteine => L-Cystathionine. Reaction R01290.

[Further reactions]
- O-Succinyl-L-homoserine => L-Cystathionine. O-Succinyl-L-homoserine + L-Cysteine <=> L-Cystathionine + Succinate (R03260, EC 2.5.1.48). Catalysed by cystathionine gamma-synthase: P0M12_03390.
- L-Homoserine => O-Phospho-L-homoserine. ATP + L-Homoserine <=> ADP + O-Phospho-L-homoserine (R01771, EC 2.7.1.39). Catalysed by homoserine kinase: thrB (P0M12_01670).
- L-Homocysteine => L-Methionine. 5-Methyltetrahydrofolate + L-Homocysteine <=> Tetrahydrofolate + L-Methionine (R00946, EC 2.1.1.13). Catalysed by 5-methyltetrahydrofolate--homocysteine methyltransferase: metH (P0M12_27645).
- L-Homocysteine => L-Methionine. 5-Methyltetrahydropteroyltri-L-glutamate + L-Homocysteine <=> Tetrahydropteroyltri-L-glutamate + L-Methionine (R04405, EC 2.1.1.14). Catalysed by 5-methyltetrahydropteroyltriglutamate--homocysteine methyltransferase: metE (P0M12_05655), metE (P0M12_20220).
- L-Serine <=> O-Acetyl-L-serine. L-Serine + Acetyl-CoA <=> O-Acetyl-L-serine + CoA (R00586, EC 2.3.1.30). Catalysed by serine O-acetyltransferase: cysE (P0M12_17625).
- O-Acetyl-L-homoserine => L-Homocysteine. O-Acetyl-L-homoserine + Thiosulfate + Thioredoxin + H+ <=> L-Homocysteine + Sulfite + Thioredoxin disulfide + Acetate (R02026). Catalysed by cystathionine gamma-synthase: P0M12_03390.
- O-Acetyl-L-homoserine => L-Cystathionine. O-Acetyl-L-homoserine + L-Cysteine <=> L-Cystathionine + Acetate (R03217, EC 2.5.1.48). Catalysed by cystathionine gamma-synthase: P0M12_03390.
- O-Succinyl-L-homoserine => 2-Oxobutanoate. O-Succinyl-L-homoserine + H2O <=> 2-Oxobutanoate + Succinate + Ammonia (R00999, EC 2.5.1.48). Catalysed by cystathionine gamma-synthase: P0M12_03390.
- 2-Oxobutanoate <=> (S)-2-Aminobutanoate. (S)-2-Aminobutanoate + 2-Oxoglutarate <=> 2-Oxobutanoate + L-Glutamate (R10991, EC 2.6.1.42). Catalysed by branched-chain amino acid aminotransferase: P0M12_29550.
- (S)-2-Aminobutanoate => gamma-L-Glutamyl-L-2-aminobutyrate. ATP + L-Glutamate + (S)-2-Aminobutanoate <=> ADP + Orthophosphate + gamma-L-Glutamyl-L-2-aminobutyrate (R10993, EC 6.3.2.2). Catalysed by glutamate---cysteine ligase: egtA (P0M12_03670).
- O-Succinyl-L-homoserine => L-Homocysteine. O-Succinyl-L-homoserine + Hydrogen sulfide <=> L-Homocysteine + Succinate (R01288, EC 2.5.1.48). Catalysed by cystathionine gamma-synthase: P0M12_03390.
- O-Phospho-L-serine <=> 3-Phosphonooxypyruvate. O-Phospho-L-serine + 2-Oxoglutarate <=> 3-Phosphonooxypyruvate + L-Glutamate (R04173, EC 2.6.1.52). Catalysed by phosphoserine aminotransferase: serC (P0M12_05150).
- 3-Phosphonooxypyruvate <=> 3-Phospho-D-glycerate. 3-Phospho-D-glycerate + NAD+ <=> 3-Phosphonooxypyruvate + NADH + H+ (R01513, EC 1.1.1.95). Catalysed by D-3-phosphoglycerate dehydrogenase / 2-oxoglutarate reductase: serA (P0M12_24010).

[Modules complete in this genome]
- Cysteine biosynthesis, serine => cysteine (M00021)
